# Bacterial secretion system - Escherichia coli O145:H28 RM13516 (EHEC)
KEGG pathway ecoh03070
Organism: Escherichia coli O145:H28 RM13516 (EHEC) (Prokaryotes > Bacteria > Enterobacteria > Escherichia)
The steps and any description are KEGG's general ones. This genome's genes are matched to them by orthology.
Class: Environmental Information Processing > Membrane transport

## Genes
* tolC (ECRM13516_3804): Type I secretion outer membrane protein, TolC precursor [K12340]
* hlyD (ECRM13516_5550): Microcin H47 secretion protein [K11003]
* hlyB (ECRM13516_5549): Methionine ABC transporter ATP-binding protein [K11004]
* ssaG (ECRM13516_4469): Type III secretion protein SsaG [K03221]
* escC (ECRM13516_4490): Type III secretion outermembrane pore forming protein (YscC,MxiD,HrcC, InvG) [K03219]
* escJ (ECRM13516_4488): Type III secretion bridge between inner and outer membrane lipoprotein [K03222]
* escR (ECRM13516_4498): Type III secretion inner membrane protein EscR [K03226]
* escS (ECRM13516_4497): Type III secretion inner membrane protein EscS [K03227]
* escT (ECRM13516_4496): Type III secretion inner membrane protein EscT [K03228]
* escU (ECRM13516_4495): Type III secretion inner membrane protein EscU [K03229]
* escV (ECRM13516_4485): Type III secretion inner membrane channel protein (LcrD,HrcV,EscV,SsaV) [K03230]
* ECRM13516_3578: Type III secretion inner membrane channel protein (LcrD,HrcV,EscV,SsaV) [K03230]
* escN (ECRM13516_4484): Type III secretion cytoplasmic ATP synthase [K03224; EC 7.4.2.8]
* etpD (ECRM13516_5446): General secretion pathway protein D [K02453]
* etpC (ECRM13516_5445): General secretion pathway protein C [K02452]
* etpF (ECRM13516_5448): General secretion pathway protein F [K02455]
* etpG (ECRM13516_5449): General secretion pathway protein G [K02456]
* etpI (ECRM13516_5451): General secretion pathway protein I [K02458]
* etpJ (ECRM13516_5452): General secretion pathway protein J [K02459]
* etpK (ECRM13516_5453): General secretion pathway protein K [K02460]
* etpL (ECRM13516_5455): General secretion pathway protein L [K02461]
* etpM (ECRM13516_5456): General secretion pathway protein M [K02462]
* etpE (ECRM13516_5447): General secretion pathway protein E [K02454; EC 7.4.2.8]
* etpN (ECRM13516_5459): Leader peptidase [K02464; EC 3.4.23.43, 2.1.1.-]
* secD (ECRM13516_0390): Protein-export membrane protein SecD [K03072]
* secF (ECRM13516_0391): Protein-export membrane protein SecF [K03074]
* secE (ECRM13516_4837): Preprotein translocase subunit SecE [K03073]
* secG (ECRM13516_3938): Preprotein translocase subunit SecG [K03075]
* secY (ECRM13516_4057): Preprotein translocase secY subunit [K03076]
* yajC (ECRM13516_0389): Preprotein translocase subunit YajC [K03210]
* yidC (ECRM13516_4555): Inner membrane protein translocase component YidC, long form [K03217]
* secA (ECRM13516_0105): Protein export cytoplasm protein SecA ATPase RNA helicase [K03070; EC 7.4.2.8]
* yacA (ECRM13516_0104): Secretion monitor precursor [K13301]
* ftsY (ECRM13516_4216): Signal recognition particle receptor protein FtsY (alpha subunit) [K03110]
* secB (ECRM13516_4399): Protein export cytoplasm chaperone protein (SecB, maintains protein to be exported in unfolded state) [K03071]
* ffh (ECRM13516_3292): Signal recognition particle, subunit Ffh [K03106; EC 3.6.5.4]
* tatA (ECRM13516_4689): Twin-arginine translocation protein TatA [K03116]
* tatB (ECRM13516_4690): Twin-arginine translocation protein TatB [K03117]
* tatC (ECRM13516_4691): Twin-arginine translocation protein TatC [K03118]
* tatE (ECRM13516_0595): Twin-arginine translocation protein TatE [K03425]
* virB1 (ECRM13516_5615): type IV secretion system lytic transglycosylase VirB1 [K03194]
* virB5 (ECRM13516_5623): Minor pilin of type IV secretion complex (VirB5) [K03200]
* virB9 (ECRM13516_5610): outer membrane protein VirB9 [K03204]
* virB6 (ECRM13516_5624): Integral inner membrane protein of type IV secretion complex (VirB6) [K03201]
* virB8 (ECRM13516_5611): Inner membrane protein VirB8 [K03203]
* virB10 (ECRM13516_5609): Inner membrane protein VirB10 [K03195]
* virB4 (ECRM13516_5612): ATPase VirB4 [K03199; EC 7.4.2.8]
* virB11 (ECRM13516_5608): ATPase VirB11 [K03196; EC 7.4.2.8]
* virD4 (ECRM13516_5607): Type IV secretion system protein VirD4 [K03205; EC 7.4.2.8]
* ECRM13516_2533: VgrG protein [K11904]
* ygrE (ECRM13516_1814): VgrG protein [K11904]
